One subsystem of Generated by homology with MetaCyc database (JunGeng/Microbiota-D3), a genome-scale metabolic model of Acidaminococcus intestini: 5 reactions and 5 genes.

1. UDP-N-acetylglucosamine acyltransferase, EC 2.3.1.129
   HMA + UDP-N-acetyl-alpha-D-glucosamine => Acyl carrier protein + UDP-3-O-[(3R)-3-hydroxymyristoyl]-N-acetyl-alpha-D-glucosamine  (system)
   Genes: lpxA [WP_009016380.1]
   Rhea 13926; KEGG R04567

2. UDP-3-O-acyl-N-acetylglucosamine deacetylase, EC 3.5.1.108
   UDP-3-O-[(3R)-3-hydroxymyristoyl]-N-acetyl-alpha-D-glucosamine + H2O => acetate + UDP-3-O-(3-hydroxymyristoyl)-alpha-D-glucosamine  (system)
   Genes: lpxC [WP_009016381.1]
   Rhea 25210; KEGG R04587

3. UDP-3-O-(3-hydroxymyristoyl)glucosamine N-acyltransferase, EC 2.3.1.191
   HMA + UDP-3-O-(3-hydroxymyristoyl)-alpha-D-glucosamine => Acyl carrier protein + UDP-2-N,3-O-bis[(3R)-3-hydroxytetradecanoyl]-alpha-D-glucosamine + H+  (system)
   Genes: lpxD [WP_014128805.1]
   Rhea 17818; KEGG R04550

4. UDP-2,3-diacylglucosamine diphosphatase, EC 3.6.1.54
   UDP-2-N,3-O-bis[(3R)-3-hydroxytetradecanoyl]-alpha-D-glucosamine + H2O => lipid X + 2 H+ + UMP  (system)
   Genes: NQ562_RS07940 [WP_009016379.1]
   Rhea 25214; KEGG R04549

5. lipid A disaccharide synthase, EC 2.4.1.182
   lipid X + UDP-2-N,3-O-bis[(3R)-3-hydroxytetradecanoyl]-alpha-D-glucosamine => lipid A disaccharide (E. coli) + H+ + UDP  (system)
   Genes: lpxB [WP_009015602.1]
   Rhea 22669; KEGG R04606

Genes: lpxA, lpxD, lpxC, NQ562_RS07940, lpxB

Subsystem: lipid IVA biosynthesis